Tetrahydrobiopterin metabolism in Pseudomonas aeruginosa 2192
Subsystem of AGORA2 Pseudomonas aeruginosa 2192, a genome-scale metabolic model of Pseudomonas aeruginosa 2192, version 2.01. It holds 4 reactions and 6 genes.
Reactions are grouped by the subsystem they have in other AGORA2 strains.

reaction | equation | compartment | EC | gene rule | PMID
GTP Cyclohydrolase I | GTP + Water → 7,8-dihydroneopterin 3-triphosphate(4-) + Formate + proton | cytoplasm | 3.5.4.16 | PA2G_RS14640 or PA2G_RS03290 or PA2G_RS19910 | -
Tetrahydrobiopterin-4A-Carbinolamine Dehydratase | 4a-hydroxytetrahydrobiopterin → 6,7-dihydrobiopterin + Water | cytoplasm | - | WP_003085898.1 or PA2G_RS31055 | -
6, 7-Dihydropteridine Reductase | 6,7-dihydrobiopterin + proton + Nicotinamide adenine dinucleotide - reduced → Nicotinamide adenine dinucleotide + 5,6,7,8-tetrahydrobiopterin | cytoplasm | 1.5.1.34 | PA2G_RS24350 | -
NADPH:6, 7-Dihydropteridine Oxidoreductase Ec:1.5.1.34 | 6,7-dihydrobiopterin + proton + Nicotinamide adenine dinucleotide phosphate - reduced → Nicotinamide adenine dinucleotide phosphate + 5,6,7,8-tetrahydrobiopterin | cytoplasm | - | PA2G_RS24350 | -

Genes: PA2G_RS24350, PA2G_RS14640, PA2G_RS03290, PA2G_RS19910, WP_003085898.1, PA2G_RS31055